De Novo Triacylglycerol Biosynthesis TG(16:1(9Z)/i-17:0/18:1(9Z)) (SMP0085860, PW086879)

Organism: Caenorhabditis elegans
Category: Metabolic

Reactions and transport
1. NADH + Dihydroxyacetone phosphate + Hydrogen Ion => NAD + Glycerol 3-phosphate; enzyme: Glycerol-3-phosphate dehydrogenase [NAD(+)], cytoplasmic (gpdh-2)
2. Palmitoleyl-CoA + Glycerol 3-phosphate => Coenzyme A + LPA(16:1(9Z)/0:0); enzyme: Probable glycerol-3-phosphate acyltransferase, mitochondrial (acl-6)
3. Transport: LPA(16:1(9Z)/0:0) [Mitochondrial Outer Membrane] => LPA(16:1(9Z)/0:0) [Endoplasmic Reticulum Membrane]
4. LPA(16:1(9Z)/0:0) + Isoheptadecanoyl-CoA => Coenzyme A + PA(16:1(9Z)/i-17:0); enzyme: Putative 1-acyl-sn-glycerol-3-phosphate acyltransferase acl-1 (acl-1)
5. Water + PA(16:1(9Z)/i-17:0) => DG(16:1(9Z)/i-17:0/0:0) + Phosphate; enzyme: LiPIN (Mammalian lipodystrophy associated) homolog (lpin-1)
6. Oleoyl-CoA + DG(16:1(9Z)/i-17:0/0:0) => Coenzyme A + TG(16:1(9Z)/i-17:0/18:1(9Z)); enzyme: O-acyltransferase (mboa-2)

Linked pathways
Glycolysis via Dihydroxyacetone phosphate

Proteins
Probable glycerol-3-phosphate dehydrogenase 2 (gpdh-2, P34517); O-acyltransferase (mboa-2, Q9NCE1); LiPIN (Mammalian lipodystrophy associated) homolog (lpin-1, Q9XXT5); Putative 1-acyl-sn-glycerol-3-phosphate acyltransferase acl-1 (acl-1, Q93841); Probable glycerol-3-phosphate acyltransferase, mitochondrial (acl-6, Q22949)

Metabolites
Coenzyme A; DG(16:1(9Z)/i-17:0/0:0); Dihydroxyacetone phosphate; Glycerol 3-phosphate; Hydrogen Ion; Isoheptadecanoyl-CoA; LPA(16:1(9Z)/0:0); NAD; NADH; Oleoyl-CoA; PA(16:1(9Z)/i-17:0); Palmitoleyl-CoA; Phosphate; TG(16:1(9Z)/i-17:0/18:1(9Z)); Water

Summary
A triglyceride (TG, triacylglycerol, TAG, or triacylglyceride) is an ester derived from glycerol and three fatty acids. Triglycerides are the main constituents of body fat in humans and other animals, as well as vegetable fat (Wikipedia). De novo biosynthesis of triglycerides is also known as the phosphatidic acid pathway. All membrane-localized enzymes are coloured dark green in the image. First, dihydroxyacetone phosphate (or glycerone phosphate) from glycolysis is used by the cytoplasmic enzyme glycerol-3-phosphate dehydrogenase [NAD(+)] to synthesize sn-glycerol 3-phosphate. Second, the mitochondrial outer membrane enzyme glycerol-3-phosphate acyltransferase esterifies an acyl-group to the sn-1 position of sn-glycerol 3-phosphate to form 1-acyl-sn-glycerol 3-phosphate (lysophosphatidic acid or LPA). The next three steps are localized to the endoplasmic reticulum membrane. The enzyme 1-acyl-sn-glycerol-3-phosphate acyltransferase converts LPA into phosphatidic acid (1,2-diacyl-sn-glycerol 3-phosphate) by esterifying an acyl-group to the sn-2 position of the glycerol backbone. Next, phosphatidate phosphatase catalyzes the conversion of phosphatidic acid into diacylglycerol. Last, the enzyme diacylglycerol O-acyltransferase synthesizes triacylglycerol from diacylglycerol and a fatty acyl-CoA.

References
PMID 8944226, PMID 28978773, PMID 26121959